Path2Models BMID000000141202: Reactions with no subsystem
Organism: Treponema pallidum subsp. pallidum DAL-1
1 reaction.

1. BIOMASS_REACTION
   glycine + L-tyrosine zwitterion + L-aspartate(1-) + L-lysinium(1+) + L-threonine zwitterion + L-isoleucine zwitterion + L-leucine zwitterion + L-valine zwitterion + L-argininium(1+) + L-asparagine zwitterion + glutamate(1-) + L-glutamine zwitterion + L-proline + L-histidine zwitterion + L-alanine zwitterion + L-serine + L-cysteine zwitterion + L-methionine zwitterion + L-phenylalanine + L-tryptophan zwitterion + AMP + GMP(3-) + CMP + UMP(2-) + dAMP + dGMP(2-) + dCMP(2-) + dTMP + glycogen + ATP → ADP + phosphate + biomass  (biomass)